Fatty Acid Degradation in Vibrio atlanticus
Subsystem of KBase model GCF_000091465.1, a genome-scale metabolic model of Vibrio atlanticus. It holds 6 reactions and 7 genes.
The model file names no subsystems; reactions are grouped by the subsystem or pathway that their identifiers have in BiGG, VMH, KEGG or MetaCyc, so a group may be only a fragment of its pathway.

reaction | equation | compartment | EC | gene rule | PMID
rxn01451_c0: (S)-3-Hydroxybutanoyl-CoA:NAD+ oxidoreductase | NAD + (S)-3-Hydroxybutyryl-CoA ⇌ NADH + H+ + Acetoacetyl-CoA | cytosol | 1.1.1.211, 1.1.1.35 | VS_RS00200 and VS_RS04010 | -
rxn00178_c0: Acetyl-CoA:acetyl-CoA C-acetyltransferase | 2 Acetyl-CoA ⇌ CoA + Acetoacetyl-CoA | cytosol | 2.3.1.9 | (VS_RS04005 and VS_RS00195 and VS_RS17570) or (VS_RS04005 and VS_RS00195 and VS_RS17570) | -
rxn10011_c0: acyl-CoA dehydrogenase (octanoyl-CoA) | NADH + H+ + (2E)-Octenoyl-CoA → NAD + Octanoyl-CoA | cytosol | - | VS_RS08610 | -
rxn10014_c0: acyl-CoA dehydrogenase (tetradecanoyl-CoA) | NADH + H+ + (2E)-Tetradecenoyl-CoA → NAD + Myristoyl-CoA | cytosol | - | VS_RS08610 | -
rxn02345_c0: (S)-3-Hydroxybutanoyl-CoA 3-epimerase | (S)-3-Hydroxybutyryl-CoA ⇌ (R)-3-Hydroxybutanoyl-CoA | cytosol | 5.1.2.3 | VS_RS00200 and VS_RS04010 | -
rxn02167_c0: (S)-3-Hydroxybutanoyl-CoA hydro-lyase | (S)-3-Hydroxybutyryl-CoA ⇌ H2O + Crotonyl-CoA | cytosol | 4.2.1.-, 4.2.1.17, 4.2.1.55 | VS_RS00200 and VS_RS04010 and VS_RS17190 | -